Cardiolipin Biosynthesis CL(i-13:0/a-13:0/a-15:0/i-12:0) (SMP0055304, PW056221)

Organism: Homo sapiens
Category: Disease

Summary:
Cardiolipin (CL) is an important component of the inner mitochondrial membrane where it constitutes about 20% of the total lipid composition. It is essential for the optimal function of numerous enzymes that are involved in mitochondrial energy metabolism. (Wikipedia) Cardiolipin biosynthesis occurs mainly in the mitochondria, but there also exists an alternative synthesis route for CDP-diacylglycerol that takes place in the endoplasmic reticulum. This second route may supplement this pathway. All membrane-localized enzymes are coloured dark green in the image. First, dihydroxyacetone phosphate (or glycerone phosphate) from glycolysis is used by the cytosolic enzyme glycerol-3-phosphate dehydrogenase [NAD(+)] to synthesize sn-glycerol 3-phosphate. Second, the mitochondrial outer membrane enzyme glycerol-3-phosphate acyltransferase esterifies an acyl-group to the sn-1 position of sn-glycerol 3-phosphate to form 1-acyl-sn-glycerol 3-phosphate (lysophosphatidic acid or LPA). Third, the enzyme 1-acyl-sn-glycerol-3-phosphate acyltransferase converts LPA into phosphatidic acid (PA or 1,2-diacyl-sn-glycerol 3-phosphate) by esterifying an acyl-group to the sn-2 position of the glycerol backbone. PA is then transferred to the inner mitochondrial membrane to continue cardiolipin synthesis. Fourth, magnesium-dependent phosphatidate cytidylyltransferase catalyzes the conversion of PA into CDP-diacylglycerol. Fifth, CDP-diacylglycerol--glycerol-3-phosphate 3-phosphatidyltransferase synthesizes phosphatidylglycerophosphate (PGP). Sixth, phosphatidylglycerophosphatase and protein-tyrosine phosphatase dephosphorylates PGP to form phosphatidylglycerol (PG). Last, cardiolipin synthase catalyzes the synthesis of cardiolipin by transferring a phosphatidyl group from a second CDP-diacylglycerol to PG. It requires a divalent metal cation cofactor. Newly synthesized cardiolipins undergo remodeling, a process carried out by the enzyme tafazzin. A mutated tafazzin gene disrupts this post-synthetic remodeling and causes Barth syndrome (BTHS), an X-linked human disease (PMID: 16973164). BTHS patients seem to lack acyl specificity and consequently, many potential cardiolipin species can exist (PMID: 16226238).

Proteins:
Phosphatidate cytidylyltransferase 2 (CDS2, O95674); Cardiolipin synthase (CRLS1, Q9UJA2); CDP-diacylglycerol--glycerol-3-phosphate 3-phosphatidyltransferase, mitochondrial (PGS1, Q32NB8); Glycerol-3-phosphate acyltransferase 1, mitochondrial (GPAM, Q9HCL2); Glycerol-3-phosphate dehydrogenase [NAD(+)], cytoplasmic (GPD1, P21695); Phosphatidylglycerophosphatase and protein-tyrosine phosphatase 1 (PTPMT1, Q8WUK0); 1-acyl-sn-glycerol-3-phosphate acyltransferase epsilon (AGPAT5, Q9NUQ2)

Metabolites:
Anteisotridecanoyl-CoA; CDP-DG(a-15:0/i-12:0); CDP-DG(i-13:0/a-13:0); CL(i-13:0/a-13:0/a-15:0/i-12:0); Coenzyme A; Cytidine monophosphate; Cytidine triphosphate; Dihydroxyacetone phosphate; Glycerol 3-phosphate; Hydrogen Ion; Isotridecanoyl-CoA; LPA(i-13:0/0:0); NAD; NADH; PA(i-13:0/a-13:0); PG(i-13:0/a-13:0); PGP(i-13:0/a-13:0); Phosphate; Pyrophosphate; Water

Reactions:
1. NADH + Dihydroxyacetone phosphate + Hydrogen Ion => NAD + Glycerol 3-phosphate; catalyst: Glycerol-3-phosphate dehydrogenase [NAD(+)], cytoplasmic (GPD1)
2. Isotridecanoyl-CoA + Glycerol 3-phosphate => Coenzyme A + LPA(i-13:0/0:0); catalyst: Glycerol-3-phosphate acyltransferase 1, mitochondrial (GPAM)
3. Anteisotridecanoyl-CoA + LPA(i-13:0/0:0) => Coenzyme A + PA(i-13:0/a-13:0); catalyst: 1-acyl-sn-glycerol-3-phosphate acyltransferase epsilon (AGPAT5)
4. Cytidine triphosphate + PA(i-13:0/a-13:0) => CDP-DG(i-13:0/a-13:0) + Pyrophosphate; catalyst: Phosphatidate cytidylyltransferase 2 (CDS2); EC 2.7.7.41
5. CDP-DG(i-13:0/a-13:0) + Glycerol 3-phosphate => Cytidine monophosphate + PGP(i-13:0/a-13:0); catalyst: CDP-diacylglycerol--glycerol-3-phosphate 3-phosphatidyltransferase, mitochondrial (PGS1); EC 2.7.8.5
6. PGP(i-13:0/a-13:0) + Water => PG(i-13:0/a-13:0) + Phosphate; catalyst: Phosphatidylglycerophosphatase and protein-tyrosine phosphatase 1 (PTPMT1)
7. CDP-DG(a-15:0/i-12:0) + PG(i-13:0/a-13:0) => Cytidine monophosphate + CL(i-13:0/a-13:0/a-15:0/i-12:0); catalyst: Cardiolipin synthase (CRLS1)

Linked pathways:
Glycolysis via Dihydroxyacetone phosphate

References:
PMID 16678169, PMID 21173190, PMID 22409430, PMID 18238778, PMID 16460752, PMID 24549054, PMID 7772607, PMID 14702039, PMID 17974005